Selenocompound metabolism in Shewanella violacea (strain JCM 10179 / CIP 106290 / LMG 19151 / DSS12)
Subsystem of Path2Models BMID000000140557, a genome-scale metabolic model of Shewanella violacea (strain JCM 10179 / CIP 106290 / LMG 19151 / DSS12). It holds 14 reactions and 16 genes.
The model assigns no subsystems; reactions are grouped by the KEGG pathway of their KEGG reaction, so a group may be only a fragment of its pathway. Arrows are two-way because the pipeline did not curate directions.

1. Hydrogen selenide:NADP+ oxidoreductase, EC 1.8.1.2, 1.8.1.9
   2 H(+) + 3 H2O + 3 NADP(+) + hydrogen selenide <-> 5 H(+) + selenous acid + 3 NADPH  (intracellular)
   Genes: SVI_2299

2. R09367
   H(+) + selenous acid + 4 glutathione <-> glutathione disulfide(2-) + 3 H2O + selenodiglutathione(2-)  (intracellular)

3. ATP:selenide, water phosphotransferase, EC 2.7.9.3
   H2O + ATP + hydrogen selenide <-> H(+) + selenophosphate + AMP + phosphate  (intracellular)
   Genes: SVI_4185 or MetaCyc_GCRO_4350_MONOMER

4. selenophosphate:L-seryl-tRNASec selenium transferase, EC 2.9.1.1
   H(+) + phosphate + L-selenocysteinyl-tRNA(Sec) <-> selenophosphate + L-seryl-tRNA(Sec)  (intracellular)

5. L-selenocysteine selenide-lyase (L-alanine-forming), EC 4.4.1.16
   H(+) + L-alanine zwitterion + an oxidized electron acceptor + hydrogen selenide <-> AH2 + L-selenocysteine zwitterion  (intracellular)
   Genes: SVI_0696

6. O-phosphorylhomoserine:selenocysteine Se-(3-amino-3-carboxypropyl)transferase, EC 2.5.1.-, 2.5.1.48
   H(+) + O-phosphonato-L-homoserine(2-) + L-selenocysteine zwitterion <-> H(+) + L-selenocystathionine + phosphate  (intracellular)
   Genes: SVI_3740

7. O4-succinyl-L-homoserine:L-selenocysteine Se-(3-amino-3-carboxypropyl)transferase, EC 2.5.1.48
   H(+) + L-selenocystathionine + succinate(2-) <-> L-selenocysteine zwitterion + O-succinyl-L-homoserinate(1-)  (intracellular)
   Genes: SVI_3740

8. Selenocystathionine L-homocysteine-lyase (deaminating), EC 4.4.1.8
   2 H(+) + NH4(+) + pyruvate + selenohomocysteine <-> 2 H(+) + L-selenocystathionine + H2O  (intracellular)
   Genes: SVI_1836 or MetaCyc_GCRO_1901_MONOMER

9. ATP:selenate adenylyltransferase, EC 2.7.7.4
   2 H(+) + selenic acid + ATP <-> 2 H(+) + diphosphate(3-) + adenosine 5'-phosphoselenate  (intracellular)
   Genes: SVI_1498 or SVI_1500 or MetaCyc_GCRO_1530_MONOMER or MetaCyc_GCRO_1532_MONOMER

10. Selenomethionine:tRNAMet ligase (AMP-forming), EC 6.1.1.10
   diphosphate(3-) + AMP + Sem-tRNA(Met) <-> L-selenomethionine + ATP + tRNA(Met)  (intracellular)
   Genes: SVI_2579

11. Selenomethionine methanethiol-lyase (deaminating), EC 4.4.1.1, 4.4.1.11
   NH4(+) + 2-oxobutanoate + methylselenol <-> L-selenomethionine + H2O  (intracellular)
   Genes: SVI_2979

12. 5-methyltetrahydropteroyltri-L-glutamate:L-selenohomocysteine Se-methyltransferase, EC 2.1.1.13, 2.1.1.14
   5 H(+) + L-selenomethionine + tetrahydropteroyltri-L-glutamate(4-) <-> 5 H(+) + selenohomocysteine + 5-methyltetrahydropteroyltri-L-glutamate(4-)  (intracellular)
   Genes: SVI_0650 or SVI_3468 or MetaCyc_GCRO_3605_MONOMER

13. Se-methyl-L-selenocysteine methaneselenol-lyase (deaminating; pyruvate-forming), EC 4.4.1.16
   H2O + Se-methyl-L-selenocysteine zwitterion <-> NH4(+) + pyruvate + methylselenol  (intracellular)
   Genes: SVI_0696

14. methaneselenol:NADP+ oxidoreductase, EC 1.8.1.9
   2 H2O + 2 NADP(+) + methylselenol <-> 2 H(+) + Methylselenic acid + 2 NADPH  (intracellular)
   Genes: SVI_2299

Genes: SVI_2299, SVI_4185, MetaCyc_GCRO_4350_MONOMER, SVI_2979, SVI_2579, SVI_3740, SVI_0696, SVI_1498, SVI_1500, MetaCyc_GCRO_1530_MONOMER, MetaCyc_GCRO_1532_MONOMER, SVI_1836, MetaCyc_GCRO_1901_MONOMER, SVI_0650, SVI_3468, MetaCyc_GCRO_3605_MONOMER